1639.993 (emmamglass/PATHGENN): Galactose metabolism
Organism: Listeria monocytogenes
10 reactions and 38 genes.
The model file names no subsystems; reactions are grouped by the subsystem or pathway that their identifiers have in BiGG, VMH, KEGG or MetaCyc, so a group may be only a fragment of its pathway.
The model names genes by KEGG entries, such as hba:Hbal_2466. These are probably homologs, not this organism's own genes.

- H2O + Sucrose <=> D-Fructose + ALPHA-D-GLUCOSE in the cytosol. Sucrose Alpha-Glucohydrolase (EC 3.2.1.10, 3.2.1.20, 3.2.1.26), encoded by hba:Hbal_2466 or cay:CEA_G2898 or lmn:LM5578_2834 or saca:FFV09_16835 or fln:FLA_4894 or lmt:LMRG_02748.
- Dulcose + Protein N-pros-phosphohistidine <=> Galactitol 1-phosphate + Protein histidine in the cytosol. Protein-N(pai)-phosphohistidine:sugar N(pai)-phosphotransferase (EC 2.7.1.69), encoded by lmo:lmo2667 or lmo:lmo2098 or lmo:lmo2666 or lmt:LMRG_00189 or lmo:lmo2097 or lmo:lmo0503 or lmo:lmo0507 or lmo:lmo2096 or lmo:lmo2665.
- beta-Lactose + Protein N-pros-phosphohistidine <=> Lactose-6-phosphate + Protein histidine in the cytosol. Protein-N(pai)-phosphohistidine:sugar N(pai)-phosphotransferase (EC 2.7.1.69), encoded by seri:SERIO_v1c00550 or eft:M395_00605 or ssb:SSUBM407_0887 or ssv:SSU98_1049 or erm:EYR00_14535 or lmoe:BN418_1054 or sff:FOB90_00990 or eat:EAT1b_1051 or lct:BI355_1205 or liv:LIV_0816 or ssch:LH95_06740 or csb:CLSA_c41100 or lje:BUE77_05060 or sri:SELR_04240 or schr:DWB92_03165 or ski:D7D50_01345.
- D-Chondrosamine + Protein N-pros-phosphohistidine <=> D-Galactosamine 6-phosphate + Protein histidine in the cytosol. Protein-N(Pai)-Phosphohistidine:D-Galactosamine N(Pai)-Phosphotransferase (EC 2.7.1.69), encoded by ppe:PEPE_0171.
- UDP-glucose <=> UDP-galactose in the cytosol. 4-epimerase (EC 5.1.3.2), encoded by mcl:MCCL_0656 or caby:Cabys_1533 or lmt:LMRG_01771.
- D-Tagatose 6-phosphate + CTP <=> H+ + CDP + D-Tagatose 1,6-biphosphate in the cytosol. CTP:D-Tagatose 6-phosphate 1-phosphotransferase (EC 2.7.1.11), encoded by lmo:lmo1571.
- D-Tagatose 1,6-biphosphate <=> Glycerone-phosphate + Glyceraldehyde3-phosphate in the cytosol. D-Tagatose 1,6-Bisphosphate D-Glyceraldehyde-3-Phosphate-Lyase (Glycerone-Phosphate-Forming) (EC 4.1.2.40), encoded by lmo:lmo0539 or leo:AMK43_01060.
- ITP + D-Tagatose 6-phosphate <=> H+ + IDP + D-Tagatose 1,6-biphosphate in the cytosol. ITP:D-Tagatose 6-phosphate 1-phosphotransferase (EC 2.7.1.11), encoded by lmo:lmo1571.
- UTP + D-Tagatose 6-phosphate <=> UDP + H+ + D-Tagatose 1,6-biphosphate in the cytosol. UTP:D-Tagatose 6-phosphate 1-phosphotransferase (EC 2.7.1.11), encoded by lmo:lmo1571.
- ATP + D-Tagatose 6-phosphate <=> ADP + H+ + D-Tagatose 1,6-biphosphate in the cytosol. ATP:D-tagatose-6-phosphate 1-phosphotransferase (EC 2.7.1.11, 2.7.1.144, 2.7.1.56), encoded by lmo:lmo1571.